Generated by homology with MetaCyc database (JunGeng/Microbiota-D3): thiamine formation from pyrithiamine and oxythiamine (yeast)
Organism: Parabacteroides merdae ATCC 43184
3 reactions and 2 genes.

1. HMP kinase;4-amino-2-methyl-5-hydroxymethylpyrimidine kinase;hydroxymethylpyrimidine (HMP) kinase (OHMETPYRKIN-RXN), EC 2.7.1.49
   ATP + 4-amino-2-methyl-5-pyrimidinemethanol -> ADP + 4-amino-2-methyl-5-(phosphooxymethyl)pyrimidine + H+  (system)
   Genes: thiD [WP_005641875.1]

2. 4-amino-2-methyl-5-phosphomethylpyrimidine kinase;HMP-P kinase;4-amino-2-methyl-5-hydroxymethylpyrimidine phosphate kinase;hydroxymethylpyrimidine phosphate (HMP-P) kinase (PYRIMSYN3-RXN), EC 2.7.4.7
   4-amino-2-methyl-5-(phosphooxymethyl)pyrimidine + ATP -> ADP + 4-amino-2-methyl-5-(diphosphooxymethyl)pyrimidine  (system)
   Genes: thiD [WP_005641875.1]

3. TMP diphosphorylase;thiamine-phosphate diphosphorylase;thiamine monophosphate pyrophosphorylase;thiamine phosphate synthase (THI-P-SYN-RXN), EC 2.5.1.3
   4-amino-2-methyl-5-(diphosphooxymethyl)pyrimidine + H+ + 4-methyl-5-(2-phosphooxyethyl)thiazole -> diphosphate + thiamine phosphate  (system)
   Genes: DY317_RS01045 [WP_005641871.1]

Genes: thiD, DY317_RS01045